One subsystem of AGORA2 Enterococcus faecalis B4672, a genome-scale metabolic model of Enterococcus faecalis B4672, version 2.01: 3 reactions and 2 genes.

reaction | equation | compartment | EC | gene rule | PMID
Phosphoglycolate Phosphatase | 2-phosphonatoglycolate(3-) + Water => glycolate + hydrogenphosphate | cytosol | 3.1.3.18 | SQO_RS18030 | -
tartronate semialdehyde reductase irreversible | 2-Hydroxy-3-oxopropanoate + proton + Nicotinamide adenine dinucleotide - reduced => D-glycerate + Nicotinamide adenine dinucleotide | cytosol | - | SQO_RS17875 | -
tartronate semialdehyde reductase, NADP | 2-Hydroxy-3-oxopropanoate + proton + Nicotinamide adenine dinucleotide phosphate - reduced <=> D-glycerate + Nicotinamide adenine dinucleotide phosphate | cytosol | 1.1.1.60 | SQO_RS17875 | -

Genes: SQO_RS18030, SQO_RS17875

Subsystem: Glyoxylate and dicarboxylate metabolism